Pathway: Galactose metabolism - Escherichia coli O157:H7 EC4115 (EHEC)
KEGG pathway ecf00052
Organism: Escherichia coli O157:H7 EC4115 (EHEC) (Prokaryotes > Bacteria > Enterobacteria > Escherichia)
The steps and any description are KEGG's general ones. This genome's genes are matched to them by orthology.
Class: Metabolism > Carbohydrate metabolism

## Galactose degradation, Leloir pathway, galactose => alpha-D-glucose-1P (module M00632, complete in this genome)
1) D-Galactose <=> alpha-D-Galactose (R10619, EC 5.1.3.3). Catalysed by aldose 1-epimerase: galM (ECH74115_0859), ECH74115_5326.
2) alpha-D-Galactose => alpha-D-Galactose 1-phosphate. ATP + alpha-D-Galactose <=> ADP + alpha-D-Galactose 1-phosphate (R01092, EC 2.7.1.6). Catalysed by galactokinase: galK (ECH74115_0860).
3) alpha-D-Galactose 1-phosphate + UDP-glucose <=> UDP-alpha-D-galactose + D-Glucose 1-phosphate. UDP-glucose + alpha-D-Galactose 1-phosphate <=> D-Glucose 1-phosphate + UDP-alpha-D-galactose (R00955, EC 2.7.7.12). Catalysed by UDPglucose--hexose-1-phosphate uridylyltransferase: galT (ECH74115_0861).
4) UDP-alpha-D-galactose <=> UDP-glucose. UDP-glucose <=> UDP-alpha-D-galactose (R00291, EC 5.1.3.2). Catalysed by UDP-glucose 4-epimerase: galE (ECH74115_0862).

## Further reactions
* D-Tagatose 6-phosphate <=> D-Tagatose 1,6-bisphosphate. D-Tagatose 6-phosphate + ATP <=> D-Tagatose 1,6-bisphosphate + ADP (R03236, EC 2.7.1.11). Catalysed by 6-phosphofructokinase 1: pfkA (ECH74115_5370); 6-phosphofructokinase 2: pfkB (ECH74115_2441).
* D-Tagatose 1,6-bisphosphate <=> Glycerone phosphate + D-Glyceraldehyde 3-phosphate (R01069, EC 4.1.2.40). Catalysed by tagatose 1,6-diphosphate aldolase GatY/KbaY: ECH74115_3075, agaY (ECH74115_4454), ECH74115_4828; D-tagatose-1,6-bisphosphate aldolase subunit GatZ/KbaZ: ECH74115_4446, ECH74115_3074.
* D-Tagatose 6-phosphate <=> D-Tagatose 1,6-bisphosphate. CTP + D-Tagatose 6-phosphate <=> CDP + D-Tagatose 1,6-bisphosphate (R03237, EC 2.7.1.11). Catalysed by 6-phosphofructokinase 1: pfkA; 6-phosphofructokinase 2: pfkB.
* D-Tagatose 6-phosphate <=> D-Tagatose 1,6-bisphosphate. UTP + D-Tagatose 6-phosphate <=> UDP + D-Tagatose 1,6-bisphosphate (R03238, EC 2.7.1.11). Catalysed by 6-phosphofructokinase 1: pfkA; 6-phosphofructokinase 2: pfkB.
* D-Tagatose 6-phosphate <=> D-Tagatose 1,6-bisphosphate. ITP + D-Tagatose 6-phosphate <=> IDP + D-Tagatose 1,6-bisphosphate (R03239, EC 2.7.1.11). Catalysed by 6-phosphofructokinase 1: pfkA; 6-phosphofructokinase 2: pfkB.
* Galactitol => Galactitol 1-phosphate. Galactitol + Protein N(pi)-phospho-L-histidine <=> Galactitol 1-phosphate + Protein histidine (R05570, EC 2.7.1.200). Catalysed by galactitol PTS system EIIA component: ECH74115_4823, gatA (ECH74115_3073); galactitol PTS system EIIB component: ECH74115_4824, gatB (ECH74115_3072); galactitol PTS system EIIC component: gatC (ECH74115_3071), ECH74115_4825.
* Galactitol 1-phosphate => D-Tagatose 6-phosphate. Galactitol 1-phosphate + NAD+ <=> D-Tagatose 6-phosphate + NADH + H+ (R05571, EC 1.1.1.251). Catalysed by galactitol-1-phosphate 5-dehydrogenase: gatD (ECH74115_3070).
* Lactose => alpha-D-Glucose + D-Galactose. Lactose + H2O <=> alpha-D-Glucose + D-Galactose (R01678, EC 3.2.1.23). Catalysed by beta-galactosidase: lacZ (ECH74115_0417); evolved beta-galactosidase subunit alpha: ebgA (ECH74115_4390); evolved beta-galactosidase subunit beta: ebgC (ECH74115_4391).
* alpha-D-Glucose <=> alpha-D-Glucose 6-phosphate. ATP + alpha-D-Glucose <=> ADP + alpha-D-Glucose 6-phosphate (R01786, EC 2.7.1.2). Catalysed by glucokinase: glk (ECH74115_3620).
* Galactan => D-Galactose. Galactan + H2O <=> D-Galactose + Galactan (R01105, EC 3.2.1.23). Catalysed by beta-galactosidase: lacZ.
* alpha-D-Galactosyl-(1->3)-1D-myo-inositol <=> D-Galactose + myo-Inositol. alpha-D-Galactosyl-(1->3)-1D-myo-inositol + H2O <=> myo-Inositol + D-Galactose (R01194, EC 3.2.1.22). Catalysed by alpha-galactosidase: melA (ECH74115_5633).
* Raffinose => Sucrose. Raffinose + H2O <=> D-Galactose + Sucrose (R01103, EC 3.2.1.22). Catalysed by alpha-galactosidase: melA.
* Sucrose => D-Glucose + D-Fructose. Sucrose + H2O <=> D-Fructose + D-Glucose (R00801, EC 3.2.1.20, 3.2.1.26). Catalysed by alpha-glucosidase: malZ (ECH74115_0480); beta-fructofuranosidase: ECH74115_3594.
* Raffinose => Melibiose. Raffinose + H2O <=> Melibiose + D-Fructose (R02410, EC 3.2.1.26). Catalysed by beta-fructofuranosidase: ECH74115_3594.
* Melibiose => D-Galactose + D-Glucose. Melibiose + H2O <=> D-Galactose + D-Glucose (R01101, EC 3.2.1.22). Catalysed by alpha-galactosidase: melA.
* Stachyose => D-Galactose + Raffinose. Stachyose + H2O <=> Raffinose + D-Galactose (R03634, EC 3.2.1.22). Catalysed by alpha-galactosidase: melA.
* Stachyose => D-Gal alpha 1->6D-Gal alpha 1->6D-Glucose. Stachyose + H2O <=> D-Gal alpha 1->6D-Gal alpha 1->6D-Glucose + D-Fructose (R03635, EC 3.2.1.26). Catalysed by beta-fructofuranosidase: ECH74115_3594.
* D-Gal alpha 1->6D-Gal alpha 1->6D-Glucose => Melibiose + D-Galactose. D-Gal alpha 1->6D-Gal alpha 1->6D-Glucose + H2O <=> D-Galactose + Melibiose (R05549, EC 3.2.1.22). Catalysed by alpha-galactosidase: melA.
* D-Glucose 1-phosphate <=> UDP-glucose. UTP + D-Glucose 1-phosphate <=> Diphosphate + UDP-glucose (R00289, EC 2.7.7.9). Catalysed by UTP--glucose-1-phosphate uridylyltransferase: galF (ECH74115_2975), galU (ECH74115_1721).
* D-Glucose 1-phosphate <=> alpha-D-Glucose 6-phosphate (R00959, EC 5.4.2.2). Catalysed by phosphoglucomutase: pgm (ECH74115_0783).
* 3-beta-D-Galactosyl-sn-glycerol <=> Glycerol + D-Galactose. 3-beta-D-Galactosyl-sn-glycerol + H2O <=> D-Galactose + Glycerol (R01104, EC 3.2.1.22). Catalysed by alpha-galactosidase: melA.
* Epimelibiose <=> D-Mannose + D-Galactose. Epimelibiose + H2O <=> D-Mannose + D-Galactose (R01329, EC 3.2.1.22). Catalysed by alpha-galactosidase: melA.
* Melibiitol <=> D-Sorbitol + D-Galactose. Melibiitol + H2O <=> D-Sorbitol + D-Galactose (R02926, EC 3.2.1.22). Catalysed by alpha-galactosidase: melA.
* N-Acetyl-D-galactosamine => N-Acetyl-D-galactosamine 6-phosphate. N-Acetyl-D-galactosamine + Protein N(pi)-phospho-L-histidine <=> N-Acetyl-D-galactosamine 6-phosphate + Protein histidine (R08366, EC 2.7.1.-). Catalysed by N-acetylgalactosamine PTS system EIIA component: agaF (ECH74115_4450); N-acetylgalactosamine PTS system EIIB component: agaV (ECH74115_4447); N-acetylgalactosamine PTS system EIIC component: agaW (ECH74115_4448); N-acetylgalactosamine PTS system EIID component: agaE (ECH74115_4449).
* N-Acetyl-D-galactosamine 6-phosphate => D-Galactosamine 6-phosphate. N-Acetyl-D-galactosamine 6-phosphate + H2O <=> D-Galactosamine 6-phosphate + Acetate (R05168, EC 3.5.1.-). Catalysed by N-acetylgalactosamine-6-phosphate deacetylase: nagA1 (ECH74115_4451).
* D-Galactosamine 6-phosphate => D-Tagatose 6-phosphate. D-Galactosamine 6-phosphate + H2O <=> D-Tagatose 6-phosphate + Ammonia (R08365, EC 3.5.99.-). Catalysed by D-galactosamine 6-phosphate deaminase/isomerase: ECH74115_4453.
* D-Galactosamine => D-Galactosamine 6-phosphate. D-Galactosamine + Protein N(pi)-phospho-L-histidine <=> D-Galactosamine 6-phosphate + Protein histidine (R08367, EC 2.7.1.-). Catalysed by N-acetylgalactosamine PTS system EIIA component: agaF; galactosamine PTS system EIIB component: agaB (ECH74115_4455); galactosamine PTS system EIID component: agaD (ECH74115_4457).

## Compounds on the reference map, across all species
UDP-glucose; D-Glucose; UDP-alpha-D-galactose; D-Fructose 6-phosphate; Sucrose; D-Fructose; D-Glucose 1-phosphate; Glycerone phosphate; Glycerol; D-Glyceraldehyde 3-phosphate; D-Galactose; myo-Inositol; D-Mannose; Lactose; alpha-D-Glucose; alpha-D-Galactose 1-phosphate; Raffinose; D-Glyceraldehyde; alpha-D-Glucose 6-phosphate; D-Sorbitol; D-Tagatose; D-Galactonate; alpha-D-Galactose; D-Tagatose 6-phosphate; D-Galactose 6-phosphate; N-Acetyl-D-galactosamine; 2-Dehydro-3-deoxy-D-galactonate; alpha-D-Galactosyl-(1->3)-1D-myo-inositol; 2-Dehydro-3-deoxy-6-phospho-D-galactonate; Stachyose; Galactitol; D-Galactosamine; D-Galactono-1,5-lactone; D-Galactono-1,4-lactone; UDP-alpha-D-galactofuranose; D-Tagatose 1,6-bisphosphate; Lactose 6'-phosphate; Melibiitol; Epimelibiose; 3-beta-D-Galactosyl-sn-glycerol; Melibiose; D-Gal alpha 1->6D-Gal alpha 1->6D-Glucose; Galactan; Galactitol 1-phosphate; N-Acetyl-D-galactosamine 6-phosphate; D-Galactosamine 6-phosphate

## Modules complete in this genome
* Galactose degradation, Leloir pathway, galactose => alpha-D-glucose-1P (M00632)
* UDP-Gal biosynthesis, Gal => UDP-Gal (M00554)

## Related pathways
* Glycolysis / Gluconeogenesis; Pentose phosphate pathway; Pentose and glucuronate interconversions; Fructose and mannose metabolism; Amino sugar and nucleotide sugar metabolism
